Methane metabolism in Escherichia coli O104 H4 str 11 02318
Subsystem of AGORA2 Escherichia coli O104 H4 str 11 02318, a genome-scale metabolic model of Escherichia coli O104 H4 str 11 02318, version 2.01. It holds 5 reactions and 6 genes.

- D-arabino-6-Phospho-hex-3-ulose ⇌ D-Fructose 6-phosphate in the cytosol. 6-phospho-3-hexuloisomerase (EC 5.3.1.27), encoded by WP_001149592.1 or BAE66_RS15265.
- alpha,beta-Dihydroxyethyl-ThDP + formaldehyde ⇌ glycerone + H+ + Thiamine diphosphate in the cytosol. alpha,beta-Dihydroxyethyl-TPP:formaldehyde glycolaldehydetransferase, encoded by WP_000006808.1.
- formaldehyde + D-xylulose 5-phosphate(2-) ⇌ glycerone + Glyceraldehyde 3-phosphate in the cytosol. D-Xylulose-5-phosphate:formaldehyde glycolaldehydetransferase, encoded by WP_000006808.1.
- hydroxymethylglutathione + NAD+ ⇌ S-formylglutathionate(1-) + H+ + NADH in the cytosol. formaldehyde dehydrogenase (EC 1.1.1, 1.1.1.284), encoded by WP_000842102.1 or BAE66_RS22330.
- S-(hydroxymethyl)glutathione(1-) + NADP+ ⇌ S-formylglutathionate(1-) + H+ + NADPH in the cytosol. S-(hydroxymethyl)glutathione:NADP+ oxidoreductase (EC 1.1.1.284), encoded by WP_000646142.1 or (BAE66_RS22330 or WP_000842102.1).

Genes: WP_001149592.1, BAE66_RS15265, WP_000006808.1, WP_000842102.1, BAE66_RS22330, WP_000646142.1